Selenocompound metabolism in Enterococcus avium
Subsystem of 33945.8 (emmamglass/ProbioticsAndWomensHealth), a genome-scale metabolic model of Enterococcus avium. It holds 9 reactions and 31 genes.
The model file names no subsystems; reactions are grouped by the subsystem or pathway that their identifiers have in BiGG, VMH, KEGG or MetaCyc, so a group may be only a fragment of its pathway.
Identifiers like hala:Hrd1104_07205 are KEGG genes, often of other species, which seem to stand in for this genome's matching genes.

1. Hydrogen selenide:NADP+ oxidoreductase (rxn32752_c), EC 1.8.1.-, 1.8.1.9
   Selenite + 3 NADPH + 4 H+ <-> Selenide + 3 H2O + 3 NADP  (cytosol)
   Genes: hala:Hrd1104_07205 or kan:IMCC3317_37380 or eav:EH197_13840 or eav:EH197_10830 or eav:EH197_03945 or mphl:MPHLCCUG_02876 or chy:CHY_0560 or emt:CPZ25_015905 or tnr:Thena_0898

2. Selenide,Water Dikinase (rxn27531_c), EC 2.7.9.3
   H2O + ATP + Selenide <-> Selenophosphate + Phosphate + AMP + H+  (cytosol)
   Genes: msq:BKP64_05535 or eav:EH197_04350

3. Selenocysteine synthase (rxn35492_c), EC 2.9.1.1
   L-Seryl-tRNA(Sec) + Selenophosphate <-> L-Selenocysteinyl-tRNA(Sec) + Phosphate + 2 H+  (cytosol)
   Genes: eav:EH197_20995 or eav:EH197_04325

4. methaneselenol:NADP+ oxidoreductase (rxn16213_c), EC 1.8.1.9
   Methylselenic acid + 2 NADPH + 3 H+ <-> Methaneselenol + 2 H2O + 2 NADP  (cytosol)
   Genes: hala:Hrd1104_07205 or kan:IMCC3317_37380 or eav:EH197_13840 or eav:EH197_10830 or eav:EH197_03945 or mphl:MPHLCCUG_02876 or chy:CHY_0560 or emt:CPZ25_015905 or tnr:Thena_0898

5. Selenomethionine methanethiol-lyase (deaminating) (rxn03263_c), EC 4.4.1.1, 4.4.1.11
   Selenomethionine + H2O <-> Methaneselenol + NH3 + 2-Oxobutyrate  (cytosol)
   Genes: ppv:NJ69_13735

6. O-phosphorylhomoserine phosphate-lyase (adding selenocysteine) (rxn31264_c), EC 2.5.1.48
   Selenocysteine + O-Phosphorylhomoserine <-> Phosphate + Selenocystathionine  (cytosol)
   Genes: eav:EH197_02035

7. Selenocystathionine L-homocysteine-lyase (deaminating) (rxn03379_c), EC 4.4.1.8
   Selenocystathionine + H2O <-> Selenohomocysteine + NH3 + Pyruvate  (cytosol)
   Genes: tta:Theth_1508 or eav:EH197_10120 or eav:EH197_20740 or eav:EH197_07310 or eav:EH197_04040 or eav:EH197_02040

8. 5-methyltetrahydropteroyltri-L-glutamate:L-selenohomocysteine Se-methyltransferase (rxn16206_c), EC 2.1.1.13, 2.1.1.14
   5-Methyltetrahydropteroyltri-L-glutamate + Selenohomocysteine <-> Tetrahydropteroyltri-L-glutamate + Selenomethionine  (cytosol)
   Genes: eel:EUBELI_01383 or daa:AKL17_2636 or eav:EH197_12125

9. ATP:selenate adenylyltransferase (rxn23129_c), EC 2.7.7.4
   Selenate + ATP <-> PPi + Adenylylselenate  (cytosol)
   Genes: rpe:RPE_1761 or gak:X907_0578 or pmob:HG718_01310 or rpd:RPD_1153 or efal:FH779_11860 or fer:FNB15_04195 or nmv:NITMOv2_0338